One subsystem of Clostridium_sp__JCC_SEED_model (LuisSoares/MMinte), a genome-scale metabolic model of Clostridium saudiense: 4 reactions and 4 genes.
The model file names no subsystems; reactions are grouped by the subsystem or pathway that their identifiers have in BiGG, VMH, KEGG or MetaCyc, so a group may be only a fragment of its pathway.

reaction | equation | compartment | EC | gene rule | PMID
ATP:1D-myo-inositol-1,3,4-trisphosphate 5-phosphotransferase | ATP + Inositol 1,3,4-trisphosphate ⇌ ADP + Inositol 1,3,4,5-tetrakisphosphate | cytosol_0 | 2.7.1.134, 2.7.1.159 | fig|1414720.3.peg.3308 | -
ATP:1D-myo-inositol-1,3,4-trisphosphate 6-phosphotransferase | ATP + Inositol 1,3,4-trisphosphate ⇌ ADP + Inositol 1,3,4,6-tetrakisphosphate | cytosol_0 | 2.7.1.159 | fig|1414720.3.peg.3308 | -
myo inositol hexakisphosphate 4 phosphohydrolase | H2O + Phytate ⇌ Phosphate + H+ + Inositol 1,2,3,5,6-pentakisphosphate | cytosol_0 | 3.1.3.26, 3.1.3.62 | fig|1414720.3.peg.705 or fig|1414720.3.peg.322 | -
3D 3 54 Trihydroxycyclohexane 1 2 dione acylhydrolase decyclizing | H2O + DKDI → H+ + 5-Deoxy glucuronic acid | cytosol_0 | 3.7.1.-, 3.7.1.22 | fig|1414720.3.peg.1732 | -

Subsystem: Inositol phosphate metabolism